Alanine, aspartate and glutamate metabolism in Arabidopsis thaliana
Subsystem of Model Exported from COBRA Toolbox (emilpaulitz/PCM), a genome-scale metabolic model of Arabidopsis thaliana. It holds 53 reactions and 24 genes.

reaction | equation | compartment | EC | gene rule | PMID
R01083_EXP_1: N6-(1,2-dicarboxyethyl)AMP AMP-lyase (fumarate-forming) | adenylo-succinate + 2.14259 prot_F4I1L9 -> Adenosine 5-monophosphate + Fumarate | chloroplast | 4.3.2.2 | AT1G36280 | -
R01086_REV: 2-(Nomega-L-arginino)succinate arginine-lyase (fumarate-forming) (reversible) | L-Arginine + 2 H+, proton + Fumarate + 0.00545241 prot_Q9LEU8 -> N-(L-Arginino)succinate | chloroplast | 4.3.2.1 | AT5G10920 | -
R01086: 2-(Nomega-L-arginino)succinate arginine-lyase (fumarate-forming) | N-(L-Arginino)succinate + 0.00545241 prot_Q9LEU8 -> L-Arginine + 2 H+, proton + Fumarate | chloroplast | 4.3.2.1 | AT5G10920 | -
R00093: L-glutamate:NAD+ oxidoreductase (transaminating) | NADH + alpha-Ketoglutarate, 2-Oxoglutarate + Glutamine + H+, proton + 0.959917 prot_Q9LV03 -> 2 Glutamate + NAD+ | chloroplast | 1.4.1.14 | GLT1 | -
R00243: L-glutamate:NAD+ oxidoreductase (deaminating) | H2O, water + Glutamate + NAD+ + 0.414779 prot_Q9LV03 -> NADH + alpha-Ketoglutarate, 2-Oxoglutarate + H+, proton + Ammonia | chloroplast | 1.4.1.14, 1.4.1.2, 1.4.1.3 | GLT1 | -
R00114: L-glutamate:NADP+ oxidoreductase (transaminating) | NADPH + alpha-Ketoglutarate, 2-Oxoglutarate + Glutamine + H+, proton + 1.60368 prot_Q9LV03 -> NADP+ + 2 Glutamate | chloroplast | 1.4.1.13 | GLT1 | -
R00248: L-glutamate:NADP+ oxidoreductase (deaminating) | H2O, water + NADP+ + Glutamate + 0.306794 prot_standard -> NADPH + alpha-Ketoglutarate, 2-Oxoglutarate + H+, proton + Ammonia | chloroplast | 1.4.1.13, 1.4.1.3, 1.4.1.4 | - | -
R00243_REV: L-glutamate:NAD+ oxidoreductase (deaminating) (reversible) | NADH + alpha-Ketoglutarate, 2-Oxoglutarate + H+, proton + Ammonia + 0.168154 prot_Q9LV03 -> H2O, water + Glutamate + NAD+ | chloroplast | 1.4.1.14, 1.4.1.2, 1.4.1.3 | GLT1 | -
R00149: carbon-dioxide:ammonia ligase (ADP-forming,carbamate-phosphorylating) | H2O, water + 2 Adenosine 5-triphosphate + CO2, carbon dioxide + Ammonia + 6.30003 prot_Q42601 -> 2 Adenosine 5-diphosphate + Orthophosphate + 3 H+, proton + Carbamoyl phosphate | chloroplast | 6.3.4.16 | CARB | -
R00248_REV: L-glutamate:NADP+ oxidoreductase (deaminating) (reversible) | NADPH + alpha-Ketoglutarate, 2-Oxoglutarate + H+, proton + Ammonia + 0.306794 prot_standard -> H2O, water + NADP+ + Glutamate | chloroplast | 1.4.1.13, 1.4.1.3, 1.4.1.4 | - | -
R00256_EXP_1: L-glutamine amidohydrolase | H2O, water + Glutamine + 3.52949 prot_Q8LPN3 -> Glutamate + Ammonia | chloroplast | 1.4.7.1, 2.6.1.85, 6.3.4.2, 6.3.5.5 | emb1997 | -
R00258_REV_EXP_1: L-alanine:2-oxoglutarate aminotransferase (reversible) | Pyruvate + Glutamate + 0.122183 prot_F4I7I0 -> alpha-Ketoglutarate, 2-Oxoglutarate + L-Alanine | chloroplast | 2.6.1.2 | AlaAT1 | -
R00258_EXP_1: L-alanine:2-oxoglutarate aminotransferase | alpha-Ketoglutarate, 2-Oxoglutarate + L-Alanine + 0.0977467 prot_F4I7I0 -> Pyruvate + Glutamate | chloroplast | 2.6.1.2 | AlaAT1 | -
R00258_REV_EXP_2: L-alanine:2-oxoglutarate aminotransferase (reversible) | Pyruvate + Glutamate + 0.108866 prot_Q9LR30 -> alpha-Ketoglutarate, 2-Oxoglutarate + L-Alanine | chloroplast | 2.6.1.2 | GGT1 | -
R00258_EXP_2: L-alanine:2-oxoglutarate aminotransferase | alpha-Ketoglutarate, 2-Oxoglutarate + L-Alanine + 0.0870931 prot_Q9LR30 -> Pyruvate + Glutamate | chloroplast | 2.6.1.2 | GGT1 | -
R00258_REV_EXP_3: L-alanine:2-oxoglutarate aminotransferase (reversible) | Pyruvate + Glutamate + 0.109158 prot_Q9S7E9 -> alpha-Ketoglutarate, 2-Oxoglutarate + L-Alanine | chloroplast | 2.6.1.2 | AOAT2 | -
R00258_EXP_3: L-alanine:2-oxoglutarate aminotransferase | alpha-Ketoglutarate, 2-Oxoglutarate + L-Alanine + 0.0873268 prot_Q9S7E9 -> Pyruvate + Glutamate | chloroplast | 2.6.1.2 | AOAT2 | -
R00258_REV_EXP_4: L-alanine:2-oxoglutarate aminotransferase (reversible) | Pyruvate + Glutamate + 0.12155 prot_Q9LDV4 -> alpha-Ketoglutarate, 2-Oxoglutarate + L-Alanine | chloroplast | 2.6.1.2 | ALAAT2 | -
R00258_EXP_4: L-alanine:2-oxoglutarate aminotransferase | alpha-Ketoglutarate, 2-Oxoglutarate + L-Alanine + 0.0972402 prot_Q9LDV4 -> Pyruvate + Glutamate | chloroplast | 2.6.1.2 | ALAAT2 | -
R00400_REV_EXP_1: Asp aminotransferase (reversible) | Pyruvate + Aspartate + 0.202821 prot_Q9SIE1 -> Oxaloacetate + L-Alanine | chloroplast | 2.6.1.12 | AAT | -
R00355_REV_EXP_1: L-Aspartate:2-oxoglutarate aminotransferase (reversible) | Glutamate + Oxaloacetate + 0.0246806 prot_Q9SIE1 -> alpha-Ketoglutarate, 2-Oxoglutarate + Aspartate | chloroplast | 2.6.1.1 | AAT | -
R00355_EXP_1: L-Aspartate:2-oxoglutarate aminotransferase | alpha-Ketoglutarate, 2-Oxoglutarate + Aspartate + 0.0246806 prot_Q9SIE1 -> Glutamate + Oxaloacetate | chloroplast | 2.6.1.1 | AAT | -
R00261: L-glutamate 1-carboxy-lyase (4-aminobutanoate-forming) | Glutamate + H+, proton + 0.306794 prot_standard -> 4-Aminobutanoate + CO2, carbon dioxide | chloroplast | 4.1.1.15 | - | -
R01648: 4-aminobutanoate:2-oxoglutarate aminotransferase | alpha-Ketoglutarate, 2-Oxoglutarate + H+, proton + 4-Aminobutanoate + 0.306794 prot_standard -> Glutamate + Succinate semialdehyde | chloroplast | 2.6.1.19 | - | -
R00355_REV_EXP_2: L-Aspartate:2-oxoglutarate aminotransferase (reversible) | Glutamate + Oxaloacetate + 0.0241149 prot_P46248 -> alpha-Ketoglutarate, 2-Oxoglutarate + Aspartate | chloroplast | 2.6.1.1 | ASP5 | -
R00355_EXP_2: L-Aspartate:2-oxoglutarate aminotransferase | alpha-Ketoglutarate, 2-Oxoglutarate + Aspartate + 0.0241149 prot_P46248 -> Glutamate + Oxaloacetate | chloroplast | 2.6.1.1 | ASP5 | -
R01072_EXP_1: 5-phosphoribosylamine:diphosphate phospho-alpha-D-ribosyltransferase (glutamate-amidating) | Diphosphate, Pyrophosphate + Glutamate + 5-phospho-beta-D-ribosylaminium + 0.00825881 prot_Q9SI61 -> H2O, water + Glutamine + 5-Phosphoribosyl 1-pyrophosphate | chloroplast | 2.4.2.14 | ASE1 | -
R00256_EXP_2: L-glutamine amidohydrolase | H2O, water + Glutamine + 6.09575 prot_Q9T0P4 -> Glutamate + Ammonia | chloroplast | 1.4.7.1, 2.6.1.85, 6.3.4.2, 6.3.5.5 | GLU2 | -
R01072_EXP_2: 5-phosphoribosylamine:diphosphate phospho-alpha-D-ribosyltransferase (glutamate-amidating) | Diphosphate, Pyrophosphate + Glutamate + 5-phospho-beta-D-ribosylaminium + 0.00815037 prot_Q9STG9 -> H2O, water + Glutamine + 5-Phosphoribosyl 1-pyrophosphate | chloroplast | 2.4.2.14 | ASE2 | -
R00256_EXP_3: L-glutamine amidohydrolase | H2O, water + Glutamine + 6.06145 prot_Q9ZNZ7 -> Glutamate + Ammonia | chloroplast | 1.4.7.1, 2.6.1.85, 6.3.4.2, 6.3.5.5 | GLU1 | -
R01072_EXP_3: 5-phosphoribosylamine:diphosphate phospho-alpha-D-ribosyltransferase (glutamate-amidating) | Diphosphate, Pyrophosphate + Glutamate + 5-phospho-beta-D-ribosylaminium + 0.0077512 prot_Q9T0J5 -> H2O, water + Glutamine + 5-Phosphoribosyl 1-pyrophosphate | chloroplast | 2.4.2.14 | ASE3 | -
R00256_EXP_4: L-glutamine amidohydrolase | H2O, water + Glutamine + 8.29558 prot_Q9LV03 -> Glutamate + Ammonia | chloroplast | 1.4.7.1, 2.6.1.85, 6.3.4.2, 6.3.5.5 | GLT1 | -
R01648_REV: 4-aminobutanoate:2-oxoglutarate aminotransferase (reversible) | Glutamate + Succinate semialdehyde + 0.306794 prot_standard -> alpha-Ketoglutarate, 2-Oxoglutarate + H+, proton + 4-Aminobutanoate | chloroplast | 2.6.1.19 | - | -
R00269: 2-oxoglutaramate amidohydrolase | H2O, water + 2-Oxoglutaramate + 0.0577463 prot_Q8RUF8 -> alpha-Ketoglutarate, 2-Oxoglutarate + H+, proton + Ammonia | chloroplast | 3.5.1.111, 3.5.1.3 | AT5G12040 | -
R00348: 2-oxosuccinamate amidohydrolase | H2O, water + 2-Oxosuccinamate + 9.74155 prot_Q8RUF8 -> Oxaloacetate + H+, proton + Ammonia | chloroplast | 3.5.1.3 | AT5G12040 | -
R00400_EXP_1: Asp aminotransferase | Oxaloacetate + L-Alanine + 0.110306 prot_Q9SIE1 -> Pyruvate + Aspartate | chloroplast | 2.6.1.12 | AAT | -
R00400_REV_EXP_2: Asp aminotransferase (reversible) | Pyruvate + Aspartate + 0.0166408 prot_P46248 -> Oxaloacetate + L-Alanine | chloroplast | 2.6.1.12 | ASP5 | -
R00400_EXP_2: Asp aminotransferase | Oxaloacetate + L-Alanine + 0.00719969 prot_P46248 -> Pyruvate + Aspartate | chloroplast | 2.6.1.12 | ASP5 | -
R00400_REV_EXP_3: Asp aminotransferase (reversible) | Pyruvate + Aspartate + 1.8784 prot_P46644 -> Oxaloacetate + L-Alanine | chloroplast | 2.6.1.12 | ASP3 | -
R00400_EXP_3: Asp aminotransferase | Oxaloacetate + L-Alanine + 1.04774 prot_P46644 -> Pyruvate + Aspartate | chloroplast | 2.6.1.12 | ASP3 | -
R00400_REV_EXP_4: Asp aminotransferase (reversible) | Pyruvate + Aspartate + 0.702025 prot_P46645 -> Oxaloacetate + L-Alanine | chloroplast | 2.6.1.12 | ASP2 | -
R00400_EXP_4: Asp aminotransferase | Oxaloacetate + L-Alanine + 0.353023 prot_P46645 -> Pyruvate + Aspartate | chloroplast | 2.6.1.12 | ASP2 | -
R00357: L-Aspartic acid:oxygen oxidoreductase (deaminating) | H2O, water + O2, oxygen + Aspartate + 1.87138 prot_Q94AY1 -> Hydrogen peroxide + Oxaloacetate + Ammonia | chloroplast | 1.4.3.16 | AO | -
R00578: L-aspartate:L-glutamine amido-ligase (AMP-forming) | H2O, water + Adenosine 5-triphosphate + Aspartate + Glutamine + 0.306794 prot_standard -> Adenosine 5-monophosphate + Diphosphate, Pyrophosphate + Glutamate + H+, proton + L-Asparagine | chloroplast | 6.3.5.4 | - | -
R00485: L-asparagine amidohydrolase | H2O, water + L-Asparagine + 0.306794 prot_standard -> Aspartate + Ammonia | chloroplast | 3.5.1.1, 3.5.1.38, 3.5.5.4 | - | -
R01397: carbamoyl-phosphate:L-aspartate carbamoyltransferase | Aspartate + Carbamoyl phosphate + 0.254043 prot_P49077 -> Orthophosphate + H+, proton + N-Carbamoyl-L-aspartate | chloroplast | 2.1.3.2 | PYRB | -
R01954: L-Citrulline:L-aspartate ligase (AMP-forming) | Adenosine 5-triphosphate + Aspartate + L-Citrulline + 0.866985 prot_Q9SZX3 -> Adenosine 5-monophosphate + Diphosphate, Pyrophosphate + N-(L-Arginino)succinate | chloroplast | 6.3.4.5 | AT4G24830 | -
R00707: (S)-1-pyrroline-5-carboxylate:NAD+ oxidoreductase | 2 H2O, water + (S)-1-pyrroline-5-carboxylate + NAD+ + 1.42993 prot_Q8VZC3 -> NADH + Glutamate + H+, proton | chloroplast | 1.2.1.88 | ALDH12A1 | -
R00713: succinate-semialdehyde:NAD+ oxidoreductase | H2O, water + Succinate semialdehyde + NAD+ + 0.306794 prot_standard -> NADH + Succinate + H+, proton | chloroplast | 1.2.1.16, 1.2.1.24 | - | -
R01072_REV_EXP_1: 5-phosphoribosylamine:diphosphate phospho-alpha-D-ribosyltransferase (glutamate-amidating) (reversible) | H2O, water + Glutamine + 5-Phosphoribosyl 1-pyrophosphate + 0.00825881 prot_Q9SI61 -> Diphosphate, Pyrophosphate + Glutamate + 5-phospho-beta-D-ribosylaminium | chloroplast | 2.4.2.14 | ASE1 | -
R01072_REV_EXP_2: 5-phosphoribosylamine:diphosphate phospho-alpha-D-ribosyltransferase (glutamate-amidating) (reversible) | H2O, water + Glutamine + 5-Phosphoribosyl 1-pyrophosphate + 0.00815037 prot_Q9STG9 -> Diphosphate, Pyrophosphate + Glutamate + 5-phospho-beta-D-ribosylaminium | chloroplast | 2.4.2.14 | ASE2 | -
R01072_REV_EXP_3: 5-phosphoribosylamine:diphosphate phospho-alpha-D-ribosyltransferase (glutamate-amidating) (reversible) | H2O, water + Glutamine + 5-Phosphoribosyl 1-pyrophosphate + 0.0077512 prot_Q9T0J5 -> Diphosphate, Pyrophosphate + Glutamate + 5-phospho-beta-D-ribosylaminium | chloroplast | 2.4.2.14 | ASE3 | -
R01083_EXP_2: N6-(1,2-dicarboxyethyl)AMP AMP-lyase (fumarate-forming) | adenylo-succinate + 2.21322 prot_Q8RY94 -> Adenosine 5-monophosphate + Fumarate | chloroplast | 4.3.2.2 | AT4G18440 | -